Metabolic pathways - Elizabethkingia ursingii (part 1 of 6)
KEGG pathway ego01100
Organism: Elizabethkingia ursingii (Prokaryotes > Bacteria > Bacteroidota > Elizabethkingia)
Projected from a reference pathway through KEGG orthologs, so not all of it need apply to this organism.
Class: Pathway map

Fatty acid biosynthesis, elongation (module M00083, complete in this genome):
Step 1: Acetyl-[acyl-carrier protein] + Malonyl-[acyl-carrier protein] <=> Acetoacetyl-[acp]. Acetyl-[acyl-carrier protein] + Malonyl-[acyl-carrier protein] <=> Acetoacetyl-[acp] + CO2 + Acyl-carrier protein (R04355, EC 2.3.1.179). Catalysed by 3-oxoacyl-[acyl-carrier-protein] synthase II: BBD34_11030, BBD34_16030, BBD34_16785.
Step 2: Acetoacetyl-[acp] <=> (3R)-3-Hydroxybutanoyl-[acyl-carrier protein]. (3R)-3-Hydroxybutanoyl-[acyl-carrier protein] + NADP+ <=> Acetoacetyl-[acp] + NADPH + H+ (R04533, EC 1.1.1.100). Catalysed by 3-oxoacyl-[acyl-carrier protein] reductase: BBD34_09400.
Step 3: (3R)-3-Hydroxybutanoyl-[acyl-carrier protein] <=> But-2-enoyl-[acyl-carrier protein]. (3R)-3-Hydroxybutanoyl-[acyl-carrier protein] <=> But-2-enoyl-[acyl-carrier protein] + H2O (R04428, EC 4.2.1.59). Catalysed by UDP-3-O-[3-hydroxymyristoyl] N-acetylglucosamine deacetylase / 3-hydroxyacyl-[acyl-carrier-protein] dehydratase: BBD34_03505.
Step 4: But-2-enoyl-[acyl-carrier protein] <=> Butyryl-[acp]. Butyryl-[acp] + NAD+ <=> But-2-enoyl-[acyl-carrier protein] + NADH + H+ (R04429, EC 1.3.1.9). Catalysed by enoyl-[acyl-carrier protein] reductase / trans-2-enoyl-CoA reductase (NAD+): BBD34_04120; enoyl-[acyl-carrier protein] reductase II: BBD34_15785.
Step 5: Butyryl-[acp] + Malonyl-[acyl-carrier protein] <=> 3-Oxohexanoyl-[acp]. Butyryl-[acp] + Malonyl-[acyl-carrier protein] <=> 3-Oxohexanoyl-[acp] + CO2 + Acyl-carrier protein (R04952, EC 2.3.1.179). Catalysed by 3-oxoacyl-[acyl-carrier-protein] synthase II: BBD34_11030, BBD34_16030, BBD34_16785.
Step 6: 3-Oxohexanoyl-[acp] <=> (3R)-3-Hydroxyhexanoyl-[acyl-carrier protein]. (3R)-3-Hydroxyhexanoyl-[acyl-carrier protein] + NADP+ <=> 3-Oxohexanoyl-[acp] + NADPH + H+ (R04953, EC 1.1.1.100). Catalysed by 3-oxoacyl-[acyl-carrier protein] reductase: BBD34_09400.
Step 7: (3R)-3-Hydroxyhexanoyl-[acyl-carrier protein] <=> trans-Hex-2-enoyl-[acp]. (3R)-3-Hydroxyhexanoyl-[acyl-carrier protein] <=> trans-Hex-2-enoyl-[acp] + H2O (R04954, EC 4.2.1.59). Catalysed by UDP-3-O-[3-hydroxymyristoyl] N-acetylglucosamine deacetylase / 3-hydroxyacyl-[acyl-carrier-protein] dehydratase: BBD34_03505.
Step 8: trans-Hex-2-enoyl-[acp] <=> Hexanoyl-[acp]. Hexanoyl-[acp] + NAD+ <=> trans-Hex-2-enoyl-[acp] + NADH + H+ (R04955, EC 1.3.1.9). Catalysed by enoyl-[acyl-carrier protein] reductase / trans-2-enoyl-CoA reductase (NAD+): BBD34_04120; enoyl-[acyl-carrier protein] reductase II: BBD34_15785.
Step 9: Hexanoyl-[acp] + Malonyl-[acyl-carrier protein] <=> 3-Oxooctanoyl-[acp]. Hexanoyl-[acp] + Malonyl-[acyl-carrier protein] <=> 3-Oxooctanoyl-[acp] + CO2 + Acyl-carrier protein (R04957, EC 2.3.1.179). Catalysed by 3-oxoacyl-[acyl-carrier-protein] synthase II: BBD34_11030, BBD34_16030, BBD34_16785.
Step 10: 3-Oxooctanoyl-[acp] <=> (3R)-3-Hydroxyoctanoyl-[acyl-carrier protein]. (3R)-3-Hydroxyoctanoyl-[acyl-carrier protein] + NADP+ <=> 3-Oxooctanoyl-[acp] + NADPH + H+ (R04536, EC 1.1.1.100). Catalysed by 3-oxoacyl-[acyl-carrier protein] reductase: BBD34_09400.
Step 11: (3R)-3-Hydroxyoctanoyl-[acyl-carrier protein] <=> trans-Oct-2-enoyl-[acp]. (3R)-3-Hydroxyoctanoyl-[acyl-carrier protein] <=> trans-Oct-2-enoyl-[acp] + H2O (R04537, EC 4.2.1.59). Catalysed by UDP-3-O-[3-hydroxymyristoyl] N-acetylglucosamine deacetylase / 3-hydroxyacyl-[acyl-carrier-protein] dehydratase: BBD34_03505.
Step 12: trans-Oct-2-enoyl-[acp] <=> Octanoyl-[acp]. Octanoyl-[acp] + NAD+ <=> trans-Oct-2-enoyl-[acp] + NADH + H+ (R04958, EC 1.3.1.9). Catalysed by enoyl-[acyl-carrier protein] reductase / trans-2-enoyl-CoA reductase (NAD+): BBD34_04120; enoyl-[acyl-carrier protein] reductase II: BBD34_15785.
Step 13: Octanoyl-[acp] + Malonyl-[acyl-carrier protein] <=> 3-Oxodecanoyl-[acp]. Octanoyl-[acp] + Malonyl-[acyl-carrier protein] <=> 3-Oxodecanoyl-[acp] + CO2 + Acyl-carrier protein (R04960, EC 2.3.1.179). Catalysed by 3-oxoacyl-[acyl-carrier-protein] synthase II: BBD34_11030, BBD34_16030, BBD34_16785.
Step 14: 3-Oxodecanoyl-[acp] <=> (3R)-3-Hydroxydecanoyl-[acyl-carrier protein]. (3R)-3-Hydroxydecanoyl-[acyl-carrier protein] + NADP+ <=> 3-Oxodecanoyl-[acp] + NADPH (R04534, EC 1.1.1.100). Catalysed by 3-oxoacyl-[acyl-carrier protein] reductase: BBD34_09400.
Step 15: (3R)-3-Hydroxydecanoyl-[acyl-carrier protein] <=> trans-Dec-2-enoyl-[acp]. (3R)-3-Hydroxydecanoyl-[acyl-carrier protein] <=> trans-Dec-2-enoyl-[acp] + H2O (R04535, EC 4.2.1.59). Catalysed by UDP-3-O-[3-hydroxymyristoyl] N-acetylglucosamine deacetylase / 3-hydroxyacyl-[acyl-carrier-protein] dehydratase: BBD34_03505.
Step 16: trans-Dec-2-enoyl-[acp] <=> Decanoyl-[acp]. Decanoyl-[acp] + NAD+ <=> trans-Dec-2-enoyl-[acp] + NADH + H+ (R04961, EC 1.3.1.9). Catalysed by enoyl-[acyl-carrier protein] reductase / trans-2-enoyl-CoA reductase (NAD+): BBD34_04120; enoyl-[acyl-carrier protein] reductase II: BBD34_15785.
Step 17: Decanoyl-[acp] + Malonyl-[acyl-carrier protein] <=> 3-Oxododecanoyl-[acp]. Decanoyl-[acp] + Malonyl-[acyl-carrier protein] <=> 3-Oxododecanoyl-[acp] + CO2 + Acyl-carrier protein (R04963, EC 2.3.1.179). Catalysed by 3-oxoacyl-[acyl-carrier-protein] synthase II: BBD34_11030, BBD34_16030, BBD34_16785.
Step 18: 3-Oxododecanoyl-[acp] <=> (3R)-3-Hydroxydodecanoyl-[acyl-carrier protein]. (3R)-3-Hydroxydodecanoyl-[acyl-carrier protein] + NADP+ <=> 3-Oxododecanoyl-[acp] + NADPH + H+ (R04964, EC 1.1.1.100). Catalysed by 3-oxoacyl-[acyl-carrier protein] reductase: BBD34_09400.
Step 19: (3R)-3-Hydroxydodecanoyl-[acyl-carrier protein] <=> trans-Dodec-2-enoyl-[acp]. (3R)-3-Hydroxydodecanoyl-[acyl-carrier protein] <=> trans-Dodec-2-enoyl-[acp] + H2O (R04965, EC 4.2.1.59). Catalysed by UDP-3-O-[3-hydroxymyristoyl] N-acetylglucosamine deacetylase / 3-hydroxyacyl-[acyl-carrier-protein] dehydratase: BBD34_03505.
Step 20: trans-Dodec-2-enoyl-[acp] <=> Dodecanoyl-[acyl-carrier protein]. Dodecanoyl-[acyl-carrier protein] + NAD+ <=> trans-Dodec-2-enoyl-[acp] + NADH + H+ (R04724, EC 1.3.1.9). Catalysed by enoyl-[acyl-carrier protein] reductase / trans-2-enoyl-CoA reductase (NAD+): BBD34_04120; enoyl-[acyl-carrier protein] reductase II: BBD34_15785.
Step 21: Dodecanoyl-[acyl-carrier protein] + Malonyl-[acyl-carrier protein] <=> 3-Oxotetradecanoyl-[acp]. Dodecanoyl-[acyl-carrier protein] + Malonyl-[acyl-carrier protein] <=> 3-Oxotetradecanoyl-[acp] + CO2 + Acyl-carrier protein (R04726, EC 2.3.1.179). Catalysed by 3-oxoacyl-[acyl-carrier-protein] synthase II: BBD34_11030, BBD34_16030, BBD34_16785.
Step 22: 3-Oxotetradecanoyl-[acp] <=> (3R)-3-Hydroxytetradecanoyl-[acyl-carrier protein]. (3R)-3-Hydroxytetradecanoyl-[acyl-carrier protein] + NADP+ <=> 3-Oxotetradecanoyl-[acp] + NADPH + H+ (R04566, EC 1.1.1.100). Catalysed by 3-oxoacyl-[acyl-carrier protein] reductase: BBD34_09400.
Step 23: (3R)-3-Hydroxytetradecanoyl-[acyl-carrier protein] <=> trans-Tetradec-2-enoyl-[acp]. (3R)-3-Hydroxytetradecanoyl-[acyl-carrier protein] <=> trans-Tetradec-2-enoyl-[acp] + H2O (R04568, EC 4.2.1.59). Catalysed by UDP-3-O-[3-hydroxymyristoyl] N-acetylglucosamine deacetylase / 3-hydroxyacyl-[acyl-carrier-protein] dehydratase: BBD34_03505.
Step 24: trans-Tetradec-2-enoyl-[acp] <=> Tetradecanoyl-[acp]. Tetradecanoyl-[acp] + NAD+ <=> trans-Tetradec-2-enoyl-[acp] + NADH + H+ (R04966, EC 1.3.1.9). Catalysed by enoyl-[acyl-carrier protein] reductase / trans-2-enoyl-CoA reductase (NAD+): BBD34_04120; enoyl-[acyl-carrier protein] reductase II: BBD34_15785.
Step 25: Tetradecanoyl-[acp] + Malonyl-[acyl-carrier protein] <=> 3-Oxohexadecanoyl-[acp]. Tetradecanoyl-[acp] + Malonyl-[acyl-carrier protein] <=> 3-Oxohexadecanoyl-[acp] + CO2 + Acyl-carrier protein (R04968, EC 2.3.1.179). Catalysed by 3-oxoacyl-[acyl-carrier-protein] synthase II: BBD34_11030, BBD34_16030, BBD34_16785.
Step 26: 3-Oxohexadecanoyl-[acp] <=> (3R)-3-Hydroxypalmitoyl-[acyl-carrier protein]. (3R)-3-Hydroxypalmitoyl-[acyl-carrier protein] + NADP+ <=> 3-Oxohexadecanoyl-[acp] + NADPH + H+ (R04543, EC 1.1.1.100). Catalysed by 3-oxoacyl-[acyl-carrier protein] reductase: BBD34_09400.
Step 27: (3R)-3-Hydroxypalmitoyl-[acyl-carrier protein] <=> trans-Hexadec-2-enoyl-[acp]. (3R)-3-Hydroxypalmitoyl-[acyl-carrier protein] <=> trans-Hexadec-2-enoyl-[acp] + H2O (R04544, EC 4.2.1.59). Catalysed by UDP-3-O-[3-hydroxymyristoyl] N-acetylglucosamine deacetylase / 3-hydroxyacyl-[acyl-carrier-protein] dehydratase: BBD34_03505.
Step 28: trans-Hexadec-2-enoyl-[acp] <=> Hexadecanoyl-[acp]. Hexadecanoyl-[acp] + NAD+ <=> trans-Hexadec-2-enoyl-[acp] + NADH + H+ (R04969, EC 1.3.1.9). Catalysed by enoyl-[acyl-carrier protein] reductase / trans-2-enoyl-CoA reductase (NAD+): BBD34_04120; enoyl-[acyl-carrier protein] reductase II: BBD34_15785.

Citrate cycle (TCA cycle, Krebs cycle) (module M00009, complete in this genome):
Step 1: Acetyl-CoA + Oxaloacetate <=> Citrate. Citrate + CoA <=> Acetyl-CoA + H2O + Oxaloacetate (R00351, EC 2.3.3.1, 2.3.3.5). Catalysed by citrate synthase: BBD34_07500; 2-methylcitrate synthase: BBD34_04435.
Step 2: Citrate <=> Isocitrate. Citrate <=> cis-Aconitate + H2O (R01325, EC 4.2.1.3). Catalysed by aconitate hydratase A / 2-methylisocitrate dehydratase: BBD34_08290, BBD34_17460. Then: Isocitrate <=> cis-Aconitate + H2O (R01900, EC 4.2.1.3). Catalysed by aconitate hydratase A / 2-methylisocitrate dehydratase: BBD34_08290, BBD34_17460. Alternatively: Citrate <=> Isocitrate (R01324, EC 4.2.1.3). Catalysed by aconitate hydratase A / 2-methylisocitrate dehydratase: BBD34_08290, BBD34_17460.
Step 3: Isocitrate <=> 2-Oxoglutarate. Isocitrate + NADP+ <=> Oxalosuccinate + NADPH + H+ (R01899, EC 1.1.1.42). Catalysed by isocitrate dehydrogenase: BBD34_02425. Then: Oxalosuccinate <=> 2-Oxoglutarate + CO2 (R00268, EC 1.1.1.42). Catalysed by isocitrate dehydrogenase: BBD34_02425. Alternatively: Isocitrate + NADP+ <=> 2-Oxoglutarate + CO2 + NADPH + H+ (R00267, EC 1.1.1.42). Catalysed by isocitrate dehydrogenase: BBD34_02425.
Step 4: 2-Oxoglutarate + Enzyme N6-(lipoyl)lysine => [Dihydrolipoyllysine-residue succinyltransferase] S-succinyldihydrolipoyllysine. 2-Oxoglutarate + Thiamin diphosphate <=> 3-Carboxy-1-hydroxypropyl-ThPP + CO2 (R00621, EC 1.2.4.2). Catalysed by 2-oxoglutarate dehydrogenase E1 component: BBD34_18005. Then: 3-Carboxy-1-hydroxypropyl-ThPP + Enzyme N6-(lipoyl)lysine <=> [Dihydrolipoyllysine-residue succinyltransferase] S-succinyldihydrolipoyllysine + Thiamin diphosphate (R03316, EC 1.2.4.2). Catalysed by 2-oxoglutarate dehydrogenase E1 component: BBD34_18005. Alternatively: 2-Oxoglutarate + Enzyme N6-(lipoyl)lysine <=> [Dihydrolipoyllysine-residue succinyltransferase] S-succinyldihydrolipoyllysine + CO2 (R01700, EC 1.2.4.2). Catalysed by 2-oxoglutarate dehydrogenase E1 component: BBD34_18005.
Step 5: [Dihydrolipoyllysine-residue succinyltransferase] S-succinyldihydrolipoyllysine => Succinyl-CoA + Enzyme N6-(dihydrolipoyl)lysine. Succinyl-CoA + Enzyme N6-(dihydrolipoyl)lysine <=> CoA + [Dihydrolipoyllysine-residue succinyltransferase] S-succinyldihydrolipoyllysine (R02570, EC 2.3.1.61). Catalysed by 2-oxoglutarate dehydrogenase E2 component (dihydrolipoamide succinyltransferase): BBD34_01410, BBD34_18010.
Step 6: Enzyme N6-(dihydrolipoyl)lysine <=> Enzyme N6-(lipoyl)lysine. Enzyme N6-(dihydrolipoyl)lysine + NAD+ <=> Enzyme N6-(lipoyl)lysine + NADH + H+ (R07618, EC 1.8.1.4). Catalysed by dihydrolipoyl dehydrogenase: BBD34_01120, BBD34_01790.
Step 7: Succinyl-CoA <=> Succinate. ATP + Succinate + CoA <=> ADP + Orthophosphate + Succinyl-CoA (R00405, EC 6.2.1.5). Catalysed by succinyl-CoA synthetase alpha subunit: BBD34_03485; succinyl-CoA synthetase beta subunit: BBD34_12310.
Step 8: Succinate <=> Fumarate. Quinone + Succinate <=> Hydroquinone + Fumarate (R02164, EC 1.3.5.1). Catalysed by succinate dehydrogenase flavoprotein subunit: sdhA (BBD34_10945), sdhA (BBD34_13370); succinate dehydrogenase iron-sulfur subunit: BBD34_10950, BBD34_13375; succinate dehydrogenase cytochrome b subunit: BBD34_10940, BBD34_13365.
Step 9: Fumarate <=> (S)-Malate. (S)-Malate <=> Fumarate + H2O (R01082, EC 4.2.1.2). Catalysed by fumarate hydratase, class I: BBD34_08605; fumarate hydratase, class II: BBD34_08610.
Step 10: (S)-Malate <=> Oxaloacetate. (S)-Malate + NAD+ <=> Oxaloacetate + NADH + H+ (R00342, EC 1.1.1.37). Catalysed by malate dehydrogenase: BBD34_12810. Alternatively: (S)-Malate + Quinone <=> Oxaloacetate + Hydroquinone (R00361, EC 1.1.5.4). Catalysed by malate dehydrogenase (quinone): BBD34_15290.

Tetrahydrofolate biosynthesis, GTP => THF (module M00126, complete in this genome):
Step 1: GTP <=> Formamidopyrimidine nucleoside triphosphate. GTP + H2O <=> Formamidopyrimidine nucleoside triphosphate (R00428, EC 3.5.4.16). Catalysed by GTP cyclohydrolase IA: BBD34_11040.
Step 2: Formamidopyrimidine nucleoside triphosphate <=> 2,5-Diaminopyrimidine nucleoside triphosphate. Formamidopyrimidine nucleoside triphosphate + H2O <=> 2,5-Diaminopyrimidine nucleoside triphosphate + Formate (R05046, EC 3.5.4.16). Catalysed by GTP cyclohydrolase IA: BBD34_11040.
Step 3: 2,5-Diaminopyrimidine nucleoside triphosphate <=> 2,5-Diamino-6-(5'-triphosphoryl-3',4'-trihydroxy-2'-oxopentyl)-amino-4-oxopyrimidine (R05048, EC 3.5.4.16). Catalysed by GTP cyclohydrolase IA: BBD34_11040.
Step 4: 2,5-Diamino-6-(5'-triphosphoryl-3',4'-trihydroxy-2'-oxopentyl)-amino-4-oxopyrimidine <=> 7,8-Dihydroneopterin 3'-triphosphate. 7,8-Dihydroneopterin 3'-triphosphate + H2O <=> 2,5-Diamino-6-(5'-triphosphoryl-3',4'-trihydroxy-2'-oxopentyl)-amino-4-oxopyrimidine (R04639, EC 3.5.4.16). Catalysed by GTP cyclohydrolase IA: BBD34_11040.
Step 5: 7,8-Dihydroneopterin 3'-triphosphate <=> Dihydroneopterin phosphate. Reaction R04638. No gene is listed for this step.
Step 6: Dihydroneopterin phosphate <=> 7,8-Dihydroneopterin. Reaction R04621. No gene is listed for this step.
  Alternative to steps 5-6: 7,8-Dihydroneopterin 3'-triphosphate <=> 7,8-Dihydroneopterin. 7,8-Dihydroneopterin 3'-triphosphate + 3 H2O <=> 7,8-Dihydroneopterin + 3 Orthophosphate (R04620, EC 3.1.3.1). Catalysed by alkaline phosphatase: BBD34_01600, BBD34_17050.
Step 7: 7,8-Dihydroneopterin <=> 6-(Hydroxymethyl)-7,8-dihydropterin. 7,8-Dihydroneopterin <=> Glycolaldehyde + 6-(Hydroxymethyl)-7,8-dihydropterin (R03504, EC 4.1.2.25). Catalysed by 7,8-dihydroneopterin aldolase/epimerase/oxygenase: BBD34_11235.
Step 8: 6-(Hydroxymethyl)-7,8-dihydropterin <=> 6-Hydroxymethyl-7,8-dihydropterin diphosphate. ATP + 6-(Hydroxymethyl)-7,8-dihydropterin <=> AMP + 6-Hydroxymethyl-7,8-dihydropterin diphosphate (R03503, EC 2.7.6.3). Catalysed by 2-amino-4-hydroxy-6-hydroxymethyldihydropteridine diphosphokinase: BBD34_11475.
Step 9: From the product of step 7: 6-(Hydroxymethyl)-7,8-dihydropterin <=> Dihydropteroate. 6-(Hydroxymethyl)-7,8-dihydropterin + 4-Aminobenzoate <=> Dihydropteroate + H2O (R03066, EC 2.5.1.15). Catalysed by dihydropteroate synthase: BBD34_15235.
Step 10: From the product of step 8: 6-Hydroxymethyl-7,8-dihydropterin diphosphate <=> Dihydropteroate. 6-Hydroxymethyl-7,8-dihydropterin diphosphate + 4-Aminobenzoate <=> Diphosphate + Dihydropteroate (R03067, EC 2.5.1.15). Catalysed by dihydropteroate synthase: BBD34_15235.
Step 11: Dihydropteroate <=> Dihydrofolate. ATP + Dihydropteroate + L-Glutamate <=> ADP + Orthophosphate + Dihydrofolate (R02237, EC 6.3.2.12, 6.3.2.17). Catalysed by dihydrofolate synthase / folylpolyglutamate synthase: BBD34_09870.
Step 12: Dihydrofolate <=> Tetrahydrofolate. Tetrahydrofolate + NAD+ <=> Dihydrofolate + NADH + H+ (R00936, EC 1.5.1.3). Catalysed by dihydrofolate reductase: BBD34_06405. Alternatively: Tetrahydrofolate + NADP+ <=> Dihydrofolate + NADPH + H+ (R00939, EC 1.5.1.3). Catalysed by dihydrofolate reductase: BBD34_06405.

Valine/isoleucine biosynthesis, pyruvate => valine / 2-oxobutanoate => isoleucine (module M00019, complete in this genome):
Step 1: Pyruvate <=> (S)-2-Acetolactate. (S)-2-Acetolactate + CO2 <=> 2 Pyruvate (R00226, EC 2.2.1.6). Catalysed by acetolactate synthase I/II/III large subunit: BBD34_06500; acetolactate synthase I/III small subunit: BBD34_06495.
Step 2: (S)-2-Acetolactate <=> 3-Hydroxy-3-methyl-2-oxobutanoic acid (R05071, EC 1.1.1.86). Catalysed by ketol-acid reductoisomerase: BBD34_06490.
Step 3: 3-Hydroxy-3-methyl-2-oxobutanoic acid => (R)-2,3-Dihydroxy-3-methylbutanoate. (R)-2,3-Dihydroxy-3-methylbutanoate + NADP+ <=> 3-Hydroxy-3-methyl-2-oxobutanoic acid + NADPH + H+ (R04440, EC 1.1.1.86). Catalysed by ketol-acid reductoisomerase: BBD34_06490.
  Alternative to steps 2-3: (S)-2-Acetolactate => (R)-2,3-Dihydroxy-3-methylbutanoate. (R)-2,3-Dihydroxy-3-methylbutanoate + NADP+ <=> (S)-2-Acetolactate + NADPH + H+ (R04439, EC 1.1.1.86). Catalysed by ketol-acid reductoisomerase: BBD34_06490.
Step 4: (R)-2,3-Dihydroxy-3-methylbutanoate <=> 3-Methyl-2-oxobutanoic acid. (R)-2,3-Dihydroxy-3-methylbutanoate <=> 3-Methyl-2-oxobutanoic acid + H2O (R04441, EC 4.2.1.9). Catalysed by dihydroxy-acid dehydratase: BBD34_06505.
Step 5: 3-Methyl-2-oxobutanoic acid <=> L-Valine. L-Valine + 2-Oxoglutarate <=> 3-Methyl-2-oxobutanoic acid + L-Glutamate (R01214, EC 2.6.1.42). Catalysed by branched-chain amino acid aminotransferase: BBD34_18420.
Step 6: New starting compound: 2-Oxobutanoate <=> (S)-2-Aceto-2-hydroxybutanoate. Pyruvate + 2-Oxobutanoate <=> (S)-2-Aceto-2-hydroxybutanoate + CO2 (R08648, EC 2.2.1.6). Catalysed by acetolactate synthase I/II/III large subunit: BBD34_06500; acetolactate synthase I/III small subunit: BBD34_06495.
Step 7: (S)-2-Aceto-2-hydroxybutanoate <=> (R)-3-Hydroxy-3-methyl-2-oxopentanoate (R05069, EC 1.1.1.86). Catalysed by ketol-acid reductoisomerase: BBD34_06490.
Step 8: (R)-3-Hydroxy-3-methyl-2-oxopentanoate => (R)-2,3-Dihydroxy-3-methylpentanoate. (R)-2,3-Dihydroxy-3-methylpentanoate + NADP+ <=> (R)-3-Hydroxy-3-methyl-2-oxopentanoate + NADPH + H+ (R05068, EC 1.1.1.86). Catalysed by ketol-acid reductoisomerase: BBD34_06490.
Step 9: (R)-2,3-Dihydroxy-3-methylpentanoate <=> (S)-3-Methyl-2-oxopentanoic acid. (R)-2,3-Dihydroxy-3-methylpentanoate <=> (S)-3-Methyl-2-oxopentanoic acid + H2O (R05070, EC 4.2.1.9). Catalysed by dihydroxy-acid dehydratase: BBD34_06505.
Step 10: (S)-3-Methyl-2-oxopentanoic acid <=> L-Isoleucine. L-Isoleucine + 2-Oxoglutarate <=> (S)-3-Methyl-2-oxopentanoic acid + L-Glutamate (R02199, EC 2.6.1.42). Catalysed by branched-chain amino acid aminotransferase: BBD34_18420.

De novo purine biosynthesis, PRPP + glutamine => IMP (module M00048, complete in this genome):
Step 1: 5-Phospho-alpha-D-ribose 1-diphosphate + L-Glutamine <=> 5-Phosphoribosylamine. 5-Phosphoribosylamine + Diphosphate + L-Glutamate <=> L-Glutamine + 5-Phospho-alpha-D-ribose 1-diphosphate + H2O (R01072, EC 2.4.2.14). Catalysed by amidophosphoribosyltransferase: BBD34_18080.
Step 2: 5-Phosphoribosylamine <=> 5'-Phosphoribosylglycinamide. ATP + 5-Phosphoribosylamine + Glycine <=> ADP + Orthophosphate + 5'-Phosphoribosylglycinamide (R04144, EC 6.3.4.13). Catalysed by phosphoribosylamine---glycine ligase: BBD34_18140.
Step 3: 5'-Phosphoribosylglycinamide <=> 5'-Phosphoribosyl-N-formylglycinamide. 10-Formyltetrahydrofolate + 5'-Phosphoribosylglycinamide <=> Tetrahydrofolate + 5'-Phosphoribosyl-N-formylglycinamide (R04325, EC 2.1.2.2). Catalysed by phosphoribosylglycinamide formyltransferase 1: BBD34_18130.
Step 4: 5'-Phosphoribosyl-N-formylglycinamide <=> 2-(Formamido)-N1-(5'-phosphoribosyl)acetamidine. ATP + 5'-Phosphoribosyl-N-formylglycinamide + L-Glutamine + H2O <=> ADP + Orthophosphate + 2-(Formamido)-N1-(5'-phosphoribosyl)acetamidine + L-Glutamate (R04463, EC 6.3.5.3). Catalysed by phosphoribosylformylglycinamidine synthase: BBD34_18065.
Step 5: 2-(Formamido)-N1-(5'-phosphoribosyl)acetamidine <=> Aminoimidazole ribotide. ATP + 2-(Formamido)-N1-(5'-phosphoribosyl)acetamidine <=> ADP + Orthophosphate + Aminoimidazole ribotide (R04208, EC 6.3.3.1). Catalysed by phosphoribosylformylglycinamidine cyclo-ligase: BBD34_18125.
Step 6: Aminoimidazole ribotide <=> 5-Carboxyamino-1-(5-phospho-D-ribosyl)imidazole. ATP + Aminoimidazole ribotide + HCO3- <=> ADP + Orthophosphate + 5-Carboxyamino-1-(5-phospho-D-ribosyl)imidazole (R07404, EC 6.3.4.18). Catalysed by 5-(carboxyamino)imidazole ribonucleotide synthase: BBD34_05205.
Step 7: 5-Carboxyamino-1-(5-phospho-D-ribosyl)imidazole <=> 1-(5-Phospho-D-ribosyl)-5-amino-4-imidazolecarboxylate (R07405, EC 5.4.99.18). Catalysed by 5-(carboxyamino)imidazole ribonucleotide mutase: BBD34_05190.
Step 8: 1-(5-Phospho-D-ribosyl)-5-amino-4-imidazolecarboxylate <=> 1-(5'-Phosphoribosyl)-5-amino-4-(N-succinocarboxamide)-imidazole. ATP + 1-(5-Phospho-D-ribosyl)-5-amino-4-imidazolecarboxylate + L-Aspartate <=> ADP + Orthophosphate + 1-(5'-Phosphoribosyl)-5-amino-4-(N-succinocarboxamide)-imidazole (R04591, EC 6.3.2.6). Catalysed by phosphoribosylaminoimidazole-succinocarboxamide synthase: BBD34_18075.
Step 9: 1-(5'-Phosphoribosyl)-5-amino-4-(N-succinocarboxamide)-imidazole <=> 1-(5'-Phosphoribosyl)-5-amino-4-imidazolecarboxamide. 1-(5'-Phosphoribosyl)-5-amino-4-(N-succinocarboxamide)-imidazole <=> Fumarate + 1-(5'-Phosphoribosyl)-5-amino-4-imidazolecarboxamide (R04559, EC 4.3.2.2). Catalysed by adenylosuccinate lyase: BBD34_18060.
Step 10: 1-(5'-Phosphoribosyl)-5-amino-4-imidazolecarboxamide <=> 1-(5'-Phosphoribosyl)-5-formamido-4-imidazolecarboxamide. 10-Formyltetrahydrofolate + 1-(5'-Phosphoribosyl)-5-amino-4-imidazolecarboxamide <=> Tetrahydrofolate + 1-(5'-Phosphoribosyl)-5-formamido-4-imidazolecarboxamide (R04560, EC 2.1.2.3). Catalysed by phosphoribosylaminoimidazolecarboxamide formyltransferase / IMP cyclohydrolase: BBD34_18135.
Step 11: 1-(5'-Phosphoribosyl)-5-formamido-4-imidazolecarboxamide <=> IMP. IMP + H2O <=> 1-(5'-Phosphoribosyl)-5-formamido-4-imidazolecarboxamide (R01127, EC 3.5.4.10). Catalysed by phosphoribosylaminoimidazolecarboxamide formyltransferase / IMP cyclohydrolase: BBD34_18135.

Histidine biosynthesis, PRPP => histidine (module M00026, complete in this genome):
Step 1: 5-Phospho-alpha-D-ribose 1-diphosphate <=> 1-(5-Phospho-D-ribosyl)-ATP. 1-(5-Phospho-D-ribosyl)-ATP + Diphosphate <=> ATP + 5-Phospho-alpha-D-ribose 1-diphosphate (R01071, EC 2.4.2.17). Catalysed by ATP phosphoribosyltransferase: BBD34_16020.
Step 2: 1-(5-Phospho-D-ribosyl)-ATP <=> Phosphoribosyl-AMP. 1-(5-Phospho-D-ribosyl)-ATP + H2O <=> Phosphoribosyl-AMP + Diphosphate (R04035, EC 3.6.1.31). Catalysed by phosphoribosyl-AMP cyclohydrolase / phosphoribosyl-ATP pyrophosphohydrolase: BBD34_15965.
Step 3: Phosphoribosyl-AMP <=> 5-(5-Phospho-D-ribosylaminoformimino)-1-(5-phosphoribosyl)-imidazole-4-carboxamide. Phosphoribosyl-AMP + H2O <=> 5-(5-Phospho-D-ribosylaminoformimino)-1-(5-phosphoribosyl)-imidazole-4-carboxamide (R04037, EC 3.5.4.19). Catalysed by phosphoribosyl-AMP cyclohydrolase / phosphoribosyl-ATP pyrophosphohydrolase: BBD34_15965.
Step 4: 5-(5-Phospho-D-ribosylaminoformimino)-1-(5-phosphoribosyl)-imidazole-4-carboxamide <=> N-(5'-Phospho-D-1'-ribulosylformimino)-5-amino-1-(5''-phospho-D-ribosyl)-4-imidazolecarboxamide (R04640, EC 5.3.1.16). Catalysed by phosphoribosylformimino-5-aminoimidazole carboxamide ribotide isomerase: BBD34_15980.
Step 5: N-(5'-Phospho-D-1'-ribulosylformimino)-5-amino-1-(5''-phospho-D-ribosyl)-4-imidazolecarboxamide <=> D-erythro-1-(Imidazol-4-yl)glycerol 3-phosphate. N-(5'-Phospho-D-1'-ribulosylformimino)-5-amino-1-(5''-phospho-D-ribosyl)-4-imidazolecarboxamide + L-Glutamine <=> D-erythro-1-(Imidazol-4-yl)glycerol 3-phosphate + 1-(5'-Phosphoribosyl)-5-amino-4-imidazolecarboxamide + L-Glutamate (R04558, EC 4.3.2.10). Catalysed by imidazole glycerol-phosphate synthase subunit HisF: BBD34_15970; imidazole glycerol-phosphate synthase subunit HisH: BBD34_15990.
Step 6: D-erythro-1-(Imidazol-4-yl)glycerol 3-phosphate <=> 3-(Imidazol-4-yl)-2-oxopropyl phosphate. D-erythro-1-(Imidazol-4-yl)glycerol 3-phosphate <=> 3-(Imidazol-4-yl)-2-oxopropyl phosphate + H2O (R03457, EC 4.2.1.19). Catalysed by imidazoleglycerol-phosphate dehydratase / histidinol-phosphatase: BBD34_16000.
Step 7: 3-(Imidazol-4-yl)-2-oxopropyl phosphate <=> L-Histidinol phosphate. L-Histidinol phosphate + 2-Oxoglutarate <=> 3-(Imidazol-4-yl)-2-oxopropyl phosphate + L-Glutamate (R03243, EC 2.6.1.9). Catalysed by histidinol-phosphate aminotransferase: BBD34_16010.
Step 8: L-Histidinol phosphate <=> L-Histidinol. L-Histidinol phosphate + H2O <=> L-Histidinol + Orthophosphate (R03013, EC 3.1.3.15). Catalysed by imidazoleglycerol-phosphate dehydratase / histidinol-phosphatase: BBD34_16000.
Step 9: L-Histidinol <=> L-Histidinal. L-Histidinol + NAD+ <=> L-Histidinal + NADH + H+ (R03012, EC 1.1.1.23). Catalysed by histidinol dehydrogenase: BBD34_16015.
Step 10: L-Histidinal <=> L-Histidine. L-Histidinal + H2O + NAD+ <=> L-Histidine + NADH + H+ (R01163, EC 1.1.1.23). Catalysed by histidinol dehydrogenase: BBD34_16015.

Glycolysis (Embden-Meyerhof pathway), glucose => pyruvate (module M00001, complete in this genome):
Step 1: alpha-D-Glucose <=> alpha-D-Glucose 6-phosphate. ATP + alpha-D-Glucose <=> ADP + alpha-D-Glucose 6-phosphate (R01786, EC 2.7.1.2). Catalysed by glucokinase: BBD34_03595; glucokinase: BBD34_07880.
Step 2: alpha-D-Glucose 6-phosphate <=> D-Fructose 6-phosphate (R13199, EC 5.3.1.9). Catalysed by glucose-6-phosphate isomerase: BBD34_08500.
Step 3: D-Fructose 6-phosphate <=> D-Fructose 1,6-bisphosphate. ATP + D-Fructose 6-phosphate <=> ADP + D-Fructose 1,6-bisphosphate (R00756, EC 2.7.1.11). Catalysed by 6-phosphofructokinase 1: BBD34_12545.
Step 4: D-Fructose 1,6-bisphosphate <=> Glycerone phosphate + D-Glyceraldehyde 3-phosphate (R01068, EC 4.1.2.13). Catalysed by fructose-bisphosphate aldolase, class II: BBD34_08855.
Step 5: Glycerone phosphate <=> D-Glyceraldehyde 3-phosphate. D-Glyceraldehyde 3-phosphate <=> Glycerone phosphate (R01015, EC 5.3.1.1). Catalysed by triosephosphate isomerase (TIM): BBD34_15265.
Step 6: D-Glyceraldehyde 3-phosphate <=> 3-Phospho-D-glyceroyl phosphate. D-Glyceraldehyde 3-phosphate + Orthophosphate + NAD+ <=> 3-Phospho-D-glyceroyl phosphate + NADH + H+ (R01061, EC 1.2.1.12). Catalysed by glyceraldehyde 3-phosphate dehydrogenase (phosphorylating): BBD34_12540.
Step 7: 3-Phospho-D-glyceroyl phosphate <=> 3-Phospho-D-glycerate. ATP + 3-Phospho-D-glycerate <=> ADP + 3-Phospho-D-glyceroyl phosphate (R01512, EC 2.7.2.3). Catalysed by phosphoglycerate kinase: BBD34_09345.
Step 8: 3-Phospho-D-glycerate <=> 2-Phospho-D-glycerate. 2-Phospho-D-glycerate <=> 3-Phospho-D-glycerate (R01518, EC 5.4.2.12). Catalysed by 2,3-bisphosphoglycerate-independent phosphoglycerate mutase: BBD34_00965.
Step 9: 2-Phospho-D-glycerate <=> Phosphoenolpyruvate. 2-Phospho-D-glycerate <=> Phosphoenolpyruvate + H2O (R00658, EC 4.2.1.11). Catalysed by enolase 1/2/3: BBD34_07505.
Step 10: Phosphoenolpyruvate <=> Pyruvate. ATP + Pyruvate <=> ADP + Phosphoenolpyruvate (R00200, EC 2.7.1.40). Catalysed by pyruvate kinase: BBD34_11015.

Deoxyribonucleotide biosynthesis, ADP/GDP/CDP/UDP => dATP/dGTP/dCTP/dUTP (module M00053, complete in this genome):
Step 1: ADP <=> dADP. dADP + Thioredoxin disulfide + H2O <=> Thioredoxin + ADP (R02017, EC 1.17.4.1). Catalysed by ribonucleoside-diphosphate reductase alpha chain: BBD34_06130; ribonucleoside-diphosphate reductase beta chain: BBD34_06140, BBD34_06995.
Step 2: dADP <=> dATP. ATP + dADP <=> ADP + dATP (R01137, EC 2.7.4.6). Catalysed by nucleoside-diphosphate kinase: BBD34_00395.
Step 3: New starting compound: GDP <=> dGDP. dGDP + Thioredoxin disulfide + H2O <=> GDP + Thioredoxin (R02019, EC 1.17.4.1). Catalysed by ribonucleoside-diphosphate reductase alpha chain: BBD34_06130; ribonucleoside-diphosphate reductase beta chain: BBD34_06140, BBD34_06995.
Step 4: dGDP <=> dGTP. ATP + dGDP <=> ADP + dGTP (R01857, EC 2.7.4.6). Catalysed by nucleoside-diphosphate kinase: BBD34_00395.
Step 5: New starting compound: CDP <=> dCDP. dCDP + Thioredoxin disulfide + H2O <=> Thioredoxin + CDP (R02024, EC 1.17.4.1). Catalysed by ribonucleoside-diphosphate reductase alpha chain: BBD34_06130; ribonucleoside-diphosphate reductase beta chain: BBD34_06140, BBD34_06995.
Step 6: dCDP <=> dCTP. ATP + dCDP <=> ADP + dCTP (R02326, EC 2.7.4.6). Catalysed by nucleoside-diphosphate kinase: BBD34_00395.
Step 7: New starting compound: UDP <=> dUDP. dUDP + Thioredoxin disulfide + H2O <=> Thioredoxin + UDP (R02018, EC 1.17.4.1). Catalysed by ribonucleoside-diphosphate reductase alpha chain: BBD34_06130; ribonucleoside-diphosphate reductase beta chain: BBD34_06140, BBD34_06995.
Step 8: dUDP <=> dUTP. ATP + dUDP <=> ADP + dUTP (R02331, EC 2.7.4.6). Catalysed by nucleoside-diphosphate kinase: BBD34_00395.

Gluconeogenesis, oxaloacetate => fructose-6P (module M00003, complete in this genome):
Step 1: Oxaloacetate <=> Phosphoenolpyruvate. ATP + Oxaloacetate <=> ADP + Phosphoenolpyruvate + CO2 (R00341, EC 4.1.1.49). Catalysed by phosphoenolpyruvate carboxykinase (ATP): BBD34_07915.
Step 2: Phosphoenolpyruvate <=> 2-Phospho-D-glycerate. Reaction R00658 (BBD34_07505), as in step 9 of module M00001.
Step 3: 2-Phospho-D-glycerate <=> 3-Phospho-D-glycerate. Reaction R01518 (BBD34_00965), as in step 8 of module M00001.
Step 4: 3-Phospho-D-glycerate <=> 3-Phospho-D-glyceroyl phosphate. Reaction R01512 (BBD34_09345), as in step 7 of module M00001.
Step 5: 3-Phospho-D-glyceroyl phosphate <=> D-Glyceraldehyde 3-phosphate. Reaction R01061 (BBD34_12540), as in step 6 of module M00001.
Step 6: D-Glyceraldehyde 3-phosphate <=> Glycerone phosphate. Reaction R01015 (BBD34_15265), as in step 5 of module M00001.
Step 7: Glycerone phosphate + D-Glyceraldehyde 3-phosphate <=> D-Fructose 1,6-bisphosphate. Reaction R01068 (BBD34_08855), as in step 4 of module M00001.
Step 8: D-Fructose 1,6-bisphosphate <=> D-Fructose 6-phosphate. D-Fructose 1,6-bisphosphate + H2O <=> D-Fructose 6-phosphate + Orthophosphate (R00762, EC 3.1.3.11). Catalysed by fructose-1,6-bisphosphatase I: BBD34_05080.

Methylcitrate cycle (module M00982, complete in this genome):
Step 1: Oxaloacetate + Propanoyl-CoA <=> 2-Methylcitrate. 2-Methylcitrate + CoA <=> Propanoyl-CoA + Oxaloacetate + H2O (R00931, EC 2.3.3.5). Catalysed by 2-methylcitrate synthase: BBD34_04435.
Step 2: 2-Methylcitrate <=> 2-Methyl-trans-aconitate. Reaction R11263. No gene is listed for this step.
Step 3: 2-Methyl-trans-aconitate <=> (Z)-But-2-ene-1,2,3-tricarboxylate. Reaction R11264. No gene is listed for this step.
  Alternative to steps 2-3: 2-Methylcitrate <=> (Z)-But-2-ene-1,2,3-tricarboxylate. 2-Methylcitrate <=> (Z)-But-2-ene-1,2,3-tricarboxylate + H2O (R04424, EC 4.2.1.79). Catalysed by 2-methylcitrate dehydratase: BBD34_04430.
Step 4: (Z)-But-2-ene-1,2,3-tricarboxylate <=> (2S,3R)-3-Hydroxybutane-1,2,3-tricarboxylate. (2S,3R)-3-Hydroxybutane-1,2,3-tricarboxylate <=> (Z)-But-2-ene-1,2,3-tricarboxylate + H2O (R04425, EC 4.2.1.99). Catalysed by aconitate hydratase A / 2-methylisocitrate dehydratase: BBD34_08290, BBD34_17460.
Step 5: (2S,3R)-3-Hydroxybutane-1,2,3-tricarboxylate <=> Succinate. (2S,3R)-3-Hydroxybutane-1,2,3-tricarboxylate <=> Pyruvate + Succinate (R00409, EC 4.1.3.30). Catalysed by isocitrate/methylisocitrate lyase: BBD34_12500; methylisocitrate lyase: BBD34_04440.
Step 6: Succinate <=> Fumarate. Reaction R02164 (sdhA, BBD34_10950, BBD34_13375, BBD34_10940, BBD34_13365), as in step 8 of module M00009.
Step 7: Fumarate <=> (S)-Malate. Reaction R01082 (BBD34_08605, BBD34_08610), as in step 9 of module M00009.
